One subsystem of AGORA 1.03 Paraprevotella clara YIT 11840, a genome-scale metabolic model of Paraprevotella clara YIT 11840: 20 reactions and 17 genes.

1. 2-dehydro-3-deoxy-D-gluconate-6-phosphate
   2-Dehydro-3-deoxy-D-gluconate 6-phosphate <=> Glyceraldehyde 3-phosphate + pyruvate  (cytosol)
   Genes: 762968.3.peg.3138

2. 2-Deoxy-D-ribose-5-phosphate acetaldehyde-lyase
   2-deoxy-D-ribose 5-phosphate(2-) <=> acetaldehyde + Glyceraldehyde 3-phosphate  (cytosol)
   Genes: g.27713.CDS.1150

3. Transaldolase, EC 2.2.1.2
   Glyceraldehyde 3-phosphate + Sedoheptulose 7-phosphate <=> D-Erythrose 4-phosphate + D-Fructose 6-phosphate  (cytosol)

4. Sedoheptulose 1,7-bisphosphate D-glyceraldehyde-3-phosphate-lyase, EC 4.1.2, 4.1.2.13
   Sedoheptulose 1,7-bisphosphate <=> Dihydroxyacetone phosphate + D-Erythrose 4-phosphate  (cytosol)
   Genes: g.27713.CDS.1798

5. Transketolase, EC 2.2.1.1
   D-Erythrose 4-phosphate + D-xylulose 5-phosphate(2-) <=> D-Fructose 6-phosphate + Glyceraldehyde 3-phosphate  (cytosol)
   Genes: 762968.3.peg.2573

6. Transketolase, EC 2.2.1.1
   alpha-D-Ribose 5-phosphate + D-xylulose 5-phosphate(2-) <=> Glyceraldehyde 3-phosphate + Sedoheptulose 7-phosphate  (cytosol)
   Genes: 762968.3.peg.2573

7. ATPSedoheptulose 7-phosphate 1-phosphotransferase, EC 2.7.1, 2.7.1.11
   ATP + Sedoheptulose 7-phosphate => ADP + proton + Sedoheptulose 1,7-bisphosphate  (cytosol)
   Genes: g.27713.CDS.1772

8. beta-D-Glucose-6-phosphateNADP+ 1-oxoreductase, EC 1.1.1.363, 1.1.1.49
   beta-D-glucose 6-phosphate + Nicotinamide adenine dinucleotide phosphate <=> 6-phospho-D-glucono-1,5-lactone + proton + Nicotinamide adenine dinucleotide phosphate - reduced  (cytosol)
   Genes: 762968.3.peg.2306

9. Glucose 6-Phosphate Dehydrogenase, EC 1.1.1.363, 1.1.1.49
   D-Glucose 6-phosphate + Nicotinamide adenine dinucleotide phosphate <=> 6-phospho-D-glucono-1,5-lactone + proton + Nicotinamide adenine dinucleotide phosphate - reduced  (cytosol)
   Genes: 762968.3.peg.2306

10. 6-Phosphogluconolactonase, EC 3.1.1.31
   6-phospho-D-glucono-1,5-lactone + Water => 6-Phospho-D-gluconate + proton  (cytosol)
   Genes: 762968.3.peg.2305

11. Phosphogluconate Dehydrogenase, EC 1.1.1.351, 1.1.1.44
   6-Phospho-D-gluconate + Nicotinamide adenine dinucleotide phosphate => carbon dioxide + Nicotinamide adenine dinucleotide phosphate - reduced + D-ribulose 5-phosphate(2-)  (cytosol)
   Genes: 762968.3.peg.2307

12. Ribulose 5-Phosphate 3-Epimerase, EC 5.1.3.1
   D-ribulose 5-phosphate(2-) <=> D-xylulose 5-phosphate(2-)  (cytosol)
   Genes: g.27713.CDS.2346 or g.27713.CDS.3265

13. Ribose-5-Phosphate Isomerase, EC 5.3.1.6
   alpha-D-Ribose 5-phosphate <=> D-ribulose 5-phosphate(2-)  (cytosol)
   Genes: 762968.3.peg.2574

14. phosphogluconate dehydrogenase, NAD-dependent
   6-Phospho-D-gluconate + Nicotinamide adenine dinucleotide => carbon dioxide + Nicotinamide adenine dinucleotide - reduced + D-ribulose 5-phosphate(2-)  (cytosol)
   Genes: g.27713.CDS.2291

15. Phosphopentomutase, EC 5.4.2, 5.4.2.2, 5.4.2.7
   alpha-D-Ribose 1-phosphate <=> alpha-D-Ribose 5-phosphate  (cytosol)
   Genes: g.27713.CDS.1548 or g.27713.CDS.455

16. Phosphoribosylpyrophosphate Synthetase, EC 2.7.6.1
   ATP + alpha-D-Ribose 5-phosphate <=> AMP + proton + 5-Phospho-alpha-D-ribose 1-diphosphate  (cytosol)
   Genes: g.27713.CDS.2537

17. D-Ribulokinase
   ATP + D-ribulose => ADP + proton + D-ribulose 5-phosphate(2-)  (cytosol)
   Genes: g.27713.CDS.2747

18. L-ribulokinase (L-ribulose), EC 2.7.1.16
   ATP + L-Ribulose => ADP + proton + L-Ribulose 5-phosphate  (cytosol)
   Genes: g.27713.CDS.2747

19. Xylulokinase, EC 2.7.1.17
   ATP + D-xylulose => ADP + proton + D-xylulose 5-phosphate(2-)  (cytosol)
   Genes: g.27713.CDS.490

20. 2-Deoxy-D-Ribose 1-Phosphate 1, 5-Phosphomutase Ec:5.4.2.7
   2-Deoxy-D-ribose 1-phosphate <=> 2-deoxy-D-ribose 5-phosphate(2-)  (cytosol)
   Genes: g.27713.CDS.455

Subsystem: Pentose phosphate pathway